iFF708 (Sophlechim/Modelagem-in-silico-de-plataformas-microbianas-em-escala-gen-mica): One carbon pool by folate
Organism: Saccharomyces cerevisiae S288C
9 reactions and 5 genes.

- 5,10-methylenetetrahydrofolate_C20H23N7O6 + NAD(+)_C21H27N7O14P2 => NADH_C21H29N7O14P2 + 5,10-methenyltetrahydrofolate_C20H21N7O6 in the cytosol. Methylenetetrahydrofolate dehydrogenase [NAD+] (EC 1.5.1.15), encoded by MTD1 [YKR080W].
- NADP(+)_C21H28N7O17P3 + 5,10-methylenetetrahydrofolate_C20H23N7O6 <=> NADPH_C21H30N7O17P3 + 5,10-methenyltetrahydrofolate_C20H21N7O6 in the cytosol. Methylenetetrahydrofolate dehydrogenase (EC 1.5.1.5), encoded by ADE3 [YGR204W].
- 5,10-methenyltetrahydrofolate_C20H21N7O6 <=> 10-formyltetrahydrofolate_C20H23N7O7 in the cytosol. Methenyltetrahydrofolate cyclohydrolase (EC 3.5.4.9), encoded by ADE3 [YGR204W].
- formate_CH2O2 + ATP_C10H16N5O13P3 + tetrahydrofolate_C19H23N7O6 => phosphate_H3O4P + 10-formyltetrahydrofolate_C20H23N7O7 + ADP_C10H15N5O10P2 in the cytosol. Formyltetrahydrofolate synthetase (EC 6.3.4.3), encoded by ADE3 [YGR204W].
- formate_CH2O2 + ATP_C10H16N5O13P3 + tetrahydrofolate_C19H23N7O6 => phosphate_H3O4P + ADP_C10H15N5O10P2 + 10-formyltetrahydrofolate_C20H23N7O7 in the mitochondrion. Formyltetrahydrofolate synthetase (EC 6.3.4.3), encoded by MIS1 [YBR084W].
- 5,10-methenyltetrahydrofolate_C20H21N7O6 <=> 10-formyltetrahydrofolate_C20H23N7O7 in the mitochondrion. Methenyltetrahydrofolate cyclohydrolase (EC 3.5.4.9), encoded by MIS1 [YBR084W].
- 5,10-methylenetetrahydrofolate_C20H23N7O6 + NADP(+)_C21H28N7O17P3 <=> NADPH_C21H30N7O17P3 + 5,10-methenyltetrahydrofolate_C20H21N7O6 in the mitochondrion. Methylenetetrahydrofolate dehydrogenase (EC 1.5.1.5), encoded by MIS1 [YBR084W].
- 5,10-methylenetetrahydrofolate_C20H23N7O6 + NADPH_C21H30N7O17P3 => 5-methyltetrahydrofolate_C20H25N7O6 + NADP(+)_C21H28N7O17P3 in the mitochondrion. Methylenetetrahydrofolate reductase 2 (EC 1.5.1.20), encoded by MET13 [YGL125W].
- 5,10-methylenetetrahydrofolate_C20H23N7O6 + NADPH_C21H30N7O17P3 => 5-methyltetrahydrofolate_C20H25N7O6 + NADP(+)_C21H28N7O17P3 in the mitochondrion. Methylenetetrahydrofolate reductase 1 (EC 1.5.1.20), encoded by MET12 [YPL023C].

Genes: MTD1, ADE3, MIS1, MET13, MET12